Metabolic pathways - Komagataella phaffii (part 2 of 8)
KEGG pathway ppa01100
Organism: Komagataella phaffii (Eukaryotes > Fungi > Ascomycetes > Pichiomycetes)
Projected from a reference pathway through KEGG orthologs, so not all of it need apply to this organism.

Lysine biosynthesis, AAA pathway, 2-oxoglutarate => 2-aminoadipate => lysine (module M00030, complete in this genome):
10. N6-(L-1,3-Dicarboxypropyl)-L-lysine <=> L-Lysine. N6-(L-1,3-Dicarboxypropyl)-L-lysine + NAD+ + H2O <=> L-Lysine + 2-Oxoglutarate + NADH + H+ (R00715, EC 1.5.1.7). Catalysed by saccharopine dehydrogenase (NAD+, L-lysine forming): PAS_chr1-1_0447.

De novo purine biosynthesis, PRPP + glutamine => IMP (module M00048, complete in this genome):
1. 5-Phospho-alpha-D-ribose 1-diphosphate + L-Glutamine <=> 5-Phosphoribosylamine. 5-Phosphoribosylamine + Diphosphate + L-Glutamate <=> L-Glutamine + 5-Phospho-alpha-D-ribose 1-diphosphate + H2O (R01072, EC 2.4.2.14). Catalysed by amidophosphoribosyltransferase: PAS_chr1-1_0430.
2. 5-Phosphoribosylamine <=> 5'-Phosphoribosylglycinamide. ATP + 5-Phosphoribosylamine + Glycine <=> ADP + Orthophosphate + 5'-Phosphoribosylglycinamide (R04144, EC 6.3.4.13). Catalysed by phosphoribosylamine--glycine ligase / phosphoribosylformylglycinamidine cyclo-ligase: PAS_chr3_0770.
3. 5'-Phosphoribosylglycinamide <=> 5'-Phosphoribosyl-N-formylglycinamide. 10-Formyltetrahydrofolate + 5'-Phosphoribosylglycinamide <=> Tetrahydrofolate + 5'-Phosphoribosyl-N-formylglycinamide (R04325, EC 2.1.2.2). Catalysed by phosphoribosylglycinamide formyltransferase: PAS_chr2-1_0121.
4. 5'-Phosphoribosyl-N-formylglycinamide <=> 2-(Formamido)-N1-(5'-phosphoribosyl)acetamidine. ATP + 5'-Phosphoribosyl-N-formylglycinamide + L-Glutamine + H2O <=> ADP + Orthophosphate + 2-(Formamido)-N1-(5'-phosphoribosyl)acetamidine + L-Glutamate (R04463, EC 6.3.5.3). Catalysed by phosphoribosylformylglycinamidine synthase: PAS_chr1-4_0551.
5. 2-(Formamido)-N1-(5'-phosphoribosyl)acetamidine <=> Aminoimidazole ribotide. ATP + 2-(Formamido)-N1-(5'-phosphoribosyl)acetamidine <=> ADP + Orthophosphate + Aminoimidazole ribotide (R04208, EC 6.3.3.1). Catalysed by phosphoribosylamine--glycine ligase / phosphoribosylformylglycinamidine cyclo-ligase: PAS_chr3_0770.
6. Aminoimidazole ribotide <=> 5-Carboxyamino-1-(5-phospho-D-ribosyl)imidazole. Reaction R07404. No gene is listed for this step.
7. 5-Carboxyamino-1-(5-phospho-D-ribosyl)imidazole <=> 1-(5-Phospho-D-ribosyl)-5-amino-4-imidazolecarboxylate. Reaction R07405. No gene is listed for this step.
Alternative to steps 6-7: Aminoimidazole ribotide <=> 1-(5-Phospho-D-ribosyl)-5-amino-4-imidazolecarboxylate. 1-(5-Phospho-D-ribosyl)-5-amino-4-imidazolecarboxylate <=> Aminoimidazole ribotide + CO2 (R04209, EC 4.1.1.21). Catalysed by phosphoribosylaminoimidazole carboxylase: PAS_chr3_0085.
8. 1-(5-Phospho-D-ribosyl)-5-amino-4-imidazolecarboxylate <=> 1-(5'-Phosphoribosyl)-5-amino-4-(N-succinocarboxamide)-imidazole. ATP + 1-(5-Phospho-D-ribosyl)-5-amino-4-imidazolecarboxylate + L-Aspartate <=> ADP + Orthophosphate + 1-(5'-Phosphoribosyl)-5-amino-4-(N-succinocarboxamide)-imidazole (R04591, EC 6.3.2.6). Catalysed by phosphoribosylaminoimidazole-succinocarboxamide synthase: PAS_chr1-4_0450.
9. 1-(5'-Phosphoribosyl)-5-amino-4-(N-succinocarboxamide)-imidazole <=> 1-(5'-Phosphoribosyl)-5-amino-4-imidazolecarboxamide. 1-(5'-Phosphoribosyl)-5-amino-4-(N-succinocarboxamide)-imidazole <=> Fumarate + 1-(5'-Phosphoribosyl)-5-amino-4-imidazolecarboxamide (R04559, EC 4.3.2.2). Catalysed by adenylosuccinate lyase: PAS_chr2-2_0329.
10. 1-(5'-Phosphoribosyl)-5-amino-4-imidazolecarboxamide <=> 1-(5'-Phosphoribosyl)-5-formamido-4-imidazolecarboxamide. 10-Formyltetrahydrofolate + 1-(5'-Phosphoribosyl)-5-amino-4-imidazolecarboxamide <=> Tetrahydrofolate + 1-(5'-Phosphoribosyl)-5-formamido-4-imidazolecarboxamide (R04560, EC 2.1.2.3). Catalysed by phosphoribosylaminoimidazolecarboxamide formyltransferase / IMP cyclohydrolase: PAS_chr2-1_0660.
11. 1-(5'-Phosphoribosyl)-5-formamido-4-imidazolecarboxamide <=> IMP. IMP + H2O <=> 1-(5'-Phosphoribosyl)-5-formamido-4-imidazolecarboxamide (R01127, EC 3.5.4.10). Catalysed by phosphoribosylaminoimidazolecarboxamide formyltransferase / IMP cyclohydrolase: PAS_chr2-1_0660.

Glycolysis (Embden-Meyerhof pathway), glucose => pyruvate (module M00001, complete in this genome):
1. alpha-D-Glucose <=> alpha-D-Glucose 6-phosphate. ATP + alpha-D-Glucose <=> ADP + alpha-D-Glucose 6-phosphate (R01786, EC 2.7.1.1). Catalysed by hexokinase: PAS_chr1-4_0447, PAS_chr1-4_0561, PAS_chr3_1192, PAS_chr4_0624.
2. alpha-D-Glucose 6-phosphate <=> D-Fructose 6-phosphate (R13199, EC 5.3.1.9). Catalysed by glucose-6-phosphate isomerase: PAS_chr3_0456.
3. D-Fructose 6-phosphate <=> D-Fructose 1,6-bisphosphate. ATP + D-Fructose 6-phosphate <=> ADP + D-Fructose 1,6-bisphosphate (R00756, EC 2.7.1.11). Catalysed by 6-phosphofructokinase 1: PAS_chr1-4_0047, PAS_chr2-1_0402.
4. D-Fructose 1,6-bisphosphate <=> Glycerone phosphate + D-Glyceraldehyde 3-phosphate (R01068, EC 4.1.2.13). Catalysed by fructose-bisphosphate aldolase, class II: PAS_chr1-1_0072, PAS_chr1-1_0319.
5. Glycerone phosphate <=> D-Glyceraldehyde 3-phosphate. D-Glyceraldehyde 3-phosphate <=> Glycerone phosphate (R01015, EC 5.3.1.1). Catalysed by triosephosphate isomerase (TIM): PAS_chr3_0951.
6. D-Glyceraldehyde 3-phosphate <=> 3-Phospho-D-glyceroyl phosphate. D-Glyceraldehyde 3-phosphate + Orthophosphate + NAD+ <=> 3-Phospho-D-glyceroyl phosphate + NADH + H+ (R01061, EC 1.2.1.12). Catalysed by glyceraldehyde 3-phosphate dehydrogenase (phosphorylating): PAS_chr2-1_0437.
7. 3-Phospho-D-glyceroyl phosphate <=> 3-Phospho-D-glycerate. ATP + 3-Phospho-D-glycerate <=> ADP + 3-Phospho-D-glyceroyl phosphate (R01512, EC 2.7.2.3). Catalysed by phosphoglycerate kinase: PAS_chr1-4_0292.
8. 3-Phospho-D-glycerate <=> 2-Phospho-D-glycerate. 2-Phospho-D-glycerate <=> 3-Phospho-D-glycerate (R01518, EC 5.4.2.11). Catalysed by 2,3-bisphosphoglycerate-dependent phosphoglycerate mutase: PAS_chr3_0693, PAS_chr3_0826.
9. 2-Phospho-D-glycerate <=> Phosphoenolpyruvate. 2-Phospho-D-glycerate <=> Phosphoenolpyruvate + H2O (R00658, EC 4.2.1.11). Catalysed by enolase 1/2/3: PAS_chr3_0082.
10. Phosphoenolpyruvate <=> Pyruvate. ATP + Pyruvate <=> ADP + Phosphoenolpyruvate (R00200, EC 2.7.1.40). Catalysed by pyruvate kinase: PAS_chr2-1_0769.

Methionine biosynthesis, aspartate => homoserine => methionine (module M00017, complete in this genome):
1. L-Aspartate <=> 4-Phospho-L-aspartate. ATP + L-Aspartate <=> ADP + 4-Phospho-L-aspartate (R00480, EC 2.7.2.4). Catalysed by aspartate kinase: PAS_chr4_0150.
2. 4-Phospho-L-aspartate <=> L-Aspartate 4-semialdehyde. L-Aspartate 4-semialdehyde + Orthophosphate + NADP+ <=> 4-Phospho-L-aspartate + NADPH + H+ (R02291, EC 1.2.1.11). Catalysed by aspartate-semialdehyde dehydrogenase: PAS_chr3_0471.
3. L-Aspartate 4-semialdehyde <=> L-Homoserine. L-Homoserine + NAD+ <=> L-Aspartate 4-semialdehyde + NADH + H+ (R01773, EC 1.1.1.3). Catalysed by homoserine dehydrogenase: PAS_chr1-4_0049. Alternatively: L-Homoserine + NADP+ <=> L-Aspartate 4-semialdehyde + NADPH + H+ (R01775, EC 1.1.1.3). Catalysed by homoserine dehydrogenase: PAS_chr1-4_0049.
4. L-Homoserine <=> O-Succinyl-L-homoserine. Succinyl-CoA + L-Homoserine <=> CoA + O-Succinyl-L-homoserine (R01777, EC 2.3.1.46). Catalysed by homoserine O-acetyltransferase/O-succinyltransferase: PAS_chr4_0865.
5. O-Succinyl-L-homoserine <=> L-Cystathionine. O-Succinyl-L-homoserine + L-Cysteine <=> L-Cystathionine + Succinate (R03260, EC 2.5.1.48). Catalysed by cystathionine gamma-synthase: PAS_chr2-1_0752.
6. From the product of step 3: L-Homoserine <=> O-Phospho-L-homoserine. ATP + L-Homoserine <=> ADP + O-Phospho-L-homoserine (R01771, EC 2.7.1.39). Catalysed by homoserine kinase: PAS_chr3_0899.
7. O-Phospho-L-homoserine <=> L-Cystathionine. Reaction R13363. No gene is listed for this step.
8. L-Cystathionine <=> L-Homocysteine. L-Cystathionine + H2O <=> L-Homocysteine + Ammonia + Pyruvate (R01286, EC 4.4.1.13). Catalysed by cysteine-S-conjugate beta-lyase: PAS_chr2-1_0358.
9. L-Homocysteine <=> L-Methionine. 5-Methyltetrahydropteroyltri-L-glutamate + L-Homocysteine <=> Tetrahydropteroyltri-L-glutamate + L-Methionine (R04405, EC 2.1.1.14). Catalysed by 5-methyltetrahydropteroyltriglutamate--homocysteine methyltransferase: PAS_chr2-1_0160.

Deoxyribonucleotide biosynthesis, ADP/GDP/CDP/UDP => dATP/dGTP/dCTP/dUTP (module M00053, complete in this genome):
1. ADP <=> dADP. dADP + Thioredoxin disulfide + H2O <=> Thioredoxin + ADP (R02017, EC 1.17.4.1). Catalysed by ribonucleoside-diphosphate reductase subunit M1: PAS_chr1-1_0282, PAS_chr2-1_0209; ribonucleoside-diphosphate reductase subunit M2: PAS_chr4_0197.
2. dADP <=> dATP. ATP + dADP <=> ADP + dATP (R01137, EC 2.7.4.6). Catalysed by nucleoside-diphosphate kinase: PAS_chr2-2_0059.
3. New starting compound: GDP <=> dGDP. dGDP + Thioredoxin disulfide + H2O <=> GDP + Thioredoxin (R02019, EC 1.17.4.1). Catalysed by ribonucleoside-diphosphate reductase subunit M1: PAS_chr1-1_0282, PAS_chr2-1_0209; ribonucleoside-diphosphate reductase subunit M2: PAS_chr4_0197.
4. dGDP <=> dGTP. ATP + dGDP <=> ADP + dGTP (R01857, EC 2.7.4.6). Catalysed by nucleoside-diphosphate kinase: PAS_chr2-2_0059.
5. New starting compound: CDP <=> dCDP. dCDP + Thioredoxin disulfide + H2O <=> Thioredoxin + CDP (R02024, EC 1.17.4.1). Catalysed by ribonucleoside-diphosphate reductase subunit M1: PAS_chr1-1_0282, PAS_chr2-1_0209; ribonucleoside-diphosphate reductase subunit M2: PAS_chr4_0197.
6. dCDP <=> dCTP. ATP + dCDP <=> ADP + dCTP (R02326, EC 2.7.4.6). Catalysed by nucleoside-diphosphate kinase: PAS_chr2-2_0059.
7. New starting compound: UDP <=> dUDP. dUDP + Thioredoxin disulfide + H2O <=> Thioredoxin + UDP (R02018, EC 1.17.4.1). Catalysed by ribonucleoside-diphosphate reductase subunit M1: PAS_chr1-1_0282, PAS_chr2-1_0209; ribonucleoside-diphosphate reductase subunit M2: PAS_chr4_0197.
8. dUDP <=> dUTP. ATP + dUDP <=> ADP + dUTP (R02331, EC 2.7.4.6). Catalysed by nucleoside-diphosphate kinase: PAS_chr2-2_0059.

Gluconeogenesis, oxaloacetate => fructose-6P (module M00003, complete in this genome):
1. Oxaloacetate <=> Phosphoenolpyruvate. ATP + Oxaloacetate <=> ADP + Phosphoenolpyruvate + CO2 (R00341, EC 4.1.1.49). Catalysed by phosphoenolpyruvate carboxykinase (ATP): PAS_FragB_0061.
2. Phosphoenolpyruvate <=> 2-Phospho-D-glycerate. Reaction R00658 (PAS_chr3_0082), as in step 9 of module M00001.
3. 2-Phospho-D-glycerate <=> 3-Phospho-D-glycerate. Reaction R01518 (PAS_chr3_0693, PAS_chr3_0826), as in step 8 of module M00001.
4. 3-Phospho-D-glycerate <=> 3-Phospho-D-glyceroyl phosphate. Reaction R01512 (PAS_chr1-4_0292), as in step 7 of module M00001.
5. 3-Phospho-D-glyceroyl phosphate <=> D-Glyceraldehyde 3-phosphate. Reaction R01061 (PAS_chr2-1_0437), as in step 6 of module M00001.
6. D-Glyceraldehyde 3-phosphate <=> Glycerone phosphate. Reaction R01015 (PAS_chr3_0951), as in step 5 of module M00001.
7. Glycerone phosphate + D-Glyceraldehyde 3-phosphate <=> D-Fructose 1,6-bisphosphate. Reaction R01068 (PAS_chr1-1_0072, PAS_chr1-1_0319), as in step 4 of module M00001.
8. D-Fructose 1,6-bisphosphate <=> D-Fructose 6-phosphate. D-Fructose 1,6-bisphosphate + H2O <=> D-Fructose 6-phosphate + Orthophosphate (R00762, EC 3.1.3.11). Catalysed by fructose-1,6-bisphosphatase I: PAS_chr3_0868.

Heme biosynthesis, animals and fungi, glycine => heme (module M00868, complete in this genome):
1. Glycine <=> 5-Aminolevulinate. Succinyl-CoA + Glycine <=> 5-Aminolevulinate + CoA + CO2 (R00830, EC 2.3.1.37). Catalysed by 5-aminolevulinate synthase: PAS_chr2-1_0716.
2. 5-Aminolevulinate <=> Porphobilinogen. 2 5-Aminolevulinate <=> Porphobilinogen + 2 H2O (R00036, EC 4.2.1.24). Catalysed by porphobilinogen synthase: PAS_chr4_0418.
3. Porphobilinogen <=> Hydroxymethylbilane. 4 Porphobilinogen + H2O <=> Hydroxymethylbilane + 4 Ammonia (R00084, EC 2.5.1.61). Catalysed by hydroxymethylbilane synthase: PAS_chr1-4_0303.
4. Hydroxymethylbilane <=> Uroporphyrinogen III. Hydroxymethylbilane <=> Uroporphyrinogen III + H2O (R03165, EC 4.2.1.75). Catalysed by uroporphyrinogen-III synthase: PAS_chr2-1_0533.
5. Uroporphyrinogen III <=> Coproporphyrinogen III. Uroporphyrinogen III <=> Coproporphyrinogen III + 4 CO2 (R03197, EC 4.1.1.37). Catalysed by uroporphyrinogen decarboxylase: PAS_chr3_0954.
6. Coproporphyrinogen III <=> Protoporphyrinogen IX. Coproporphyrinogen III + Oxygen <=> Protoporphyrinogen IX + 2 CO2 + 2 H2O (R03220, EC 1.3.3.3). Catalysed by coproporphyrinogen III oxidase: PAS_chr3_0943.
7. Protoporphyrinogen IX <=> Protoporphyrin. Protoporphyrinogen IX + 3 Oxygen <=> Protoporphyrin + 3 Hydrogen peroxide (R03222, EC 1.3.3.4). Catalysed by protoporphyrinogen/coproporphyrinogen III oxidase: PAS_chr4_0055.
8. Protoporphyrin <=> Heme. Protoporphyrin + Fe2+ <=> Heme + 2 H+ (R00310, EC 4.98.1.1). Catalysed by protoporphyrin/coproporphyrin ferrochelatase: PAS_chr3_0264.

Riboflavin biosynthesis, fungi, GTP => riboflavin/FMN/FAD (module M00911, complete in this genome):
1. GTP <=> 2,5-Diamino-6-(5-phospho-D-ribosylamino)pyrimidin-4(3H)-one. GTP + 4 H2O <=> Formate + 2,5-Diamino-6-(5-phospho-D-ribosylamino)pyrimidin-4(3H)-one + 2 Orthophosphate (R00425, EC 3.5.4.25). Catalysed by GTP cyclohydrolase II: PAS_chr2-1_0736.
2. 2,5-Diamino-6-(5-phospho-D-ribosylamino)pyrimidin-4(3H)-one => 2,5-Diamino-6-(5-phospho-D-ribitylamino)pyrimidin-4(3H)-one. 2,5-Diamino-6-(5-phospho-D-ribosylamino)pyrimidin-4(3H)-one + NADH + H+ <=> 2,5-Diamino-6-(5-phospho-D-ribitylamino)pyrimidin-4(3H)-one + NAD+ (R09375, EC 1.1.1.302). Catalysed by 2,5-diamino-6-(ribosylamino)-4(3H)-pyrimidinone 5'-phosphate reductase: PAS_chr3_0156. Alternatively: 2,5-Diamino-6-(5-phospho-D-ribosylamino)pyrimidin-4(3H)-one + NADPH + H+ <=> 2,5-Diamino-6-(5-phospho-D-ribitylamino)pyrimidin-4(3H)-one + NADP+ (R09376, EC 1.1.1.302). Catalysed by 2,5-diamino-6-(ribosylamino)-4(3H)-pyrimidinone 5'-phosphate reductase: PAS_chr3_0156.
3. 2,5-Diamino-6-(5-phospho-D-ribitylamino)pyrimidin-4(3H)-one <=> 5-Amino-6-(5'-phospho-D-ribitylamino)uracil. 2,5-Diamino-6-(5-phospho-D-ribitylamino)pyrimidin-4(3H)-one + H2O <=> 5-Amino-6-(5'-phospho-D-ribitylamino)uracil + Ammonia (R09377). Catalysed by tRNA pseudouridine32 synthase / 2,5-diamino-6-(5-phospho-D-ribitylamino)-pyrimidin-4(3H)-one deaminase: PAS_chr1-3_0239.
4. 5-Amino-6-(5'-phospho-D-ribitylamino)uracil <=> 5-Amino-6-(1-D-ribitylamino)uracil. Reaction R07280. No gene is listed for this step.
5. New starting compound: D-Ribulose 5-phosphate <=> L-3,4-Dihydroxybutan-2-one 4-phosphate. D-Ribulose 5-phosphate <=> L-3,4-Dihydroxybutan-2-one 4-phosphate + Formate (R07281, EC 4.1.99.12). Catalysed by 3,4-dihydroxy 2-butanone 4-phosphate synthase: PAS_chr3_0167.
6. 5-Amino-6-(1-D-ribitylamino)uracil + L-3,4-Dihydroxybutan-2-one 4-phosphate <=> 6,7-Dimethyl-8-(D-ribityl)lumazine. 5-Amino-6-(1-D-ribitylamino)uracil + L-3,4-Dihydroxybutan-2-one 4-phosphate <=> 6,7-Dimethyl-8-(D-ribityl)lumazine + 2 H2O + Orthophosphate (R04457, EC 2.5.1.78). Catalysed by 6,7-dimethyl-8-ribityllumazine synthase: PAS_chr3_1037.
7. 6,7-Dimethyl-8-(D-ribityl)lumazine <=> Riboflavin. 2 6,7-Dimethyl-8-(D-ribityl)lumazine <=> Riboflavin + 5-Amino-6-(1-D-ribitylamino)uracil (R00066, EC 2.5.1.9). Catalysed by riboflavin synthase: PAS_chr4_0081.
8. Riboflavin <=> FMN. ATP + Riboflavin <=> ADP + FMN (R00549, EC 2.7.1.26). Catalysed by riboflavin kinase: PAS_chr4_0996.
9. FMN <=> FAD. ATP + FMN <=> Diphosphate + FAD (R00161, EC 2.7.7.2). Catalysed by FAD synthetase: PAS_chr1-3_0240.

Adenine ribonucleotide degradation, AMP => Urate (module M00958, complete in this genome):
1. AMP <=> IMP. AMP + H2O <=> IMP + Ammonia (R00181, EC 3.5.4.6). Catalysed by AMP deaminase: PAS_c121_0009.
2. IMP <=> Inosine. IMP + H2O <=> Inosine + Orthophosphate (R01126, EC 3.1.3.5). Catalysed by 5'/3'-nucleotidase: PAS_chr2-1_0685.
3. From the substrate of step 1: AMP <=> Adenosine. AMP + H2O <=> Adenosine + Orthophosphate (R00183, EC 3.1.3.5). Catalysed by 5'/3'-nucleotidase: PAS_chr2-1_0685.
4. Adenosine <=> Inosine. Reaction R01560. No gene is listed for this step.
5. Inosine <=> Hypoxanthine. Inosine + Orthophosphate <=> Hypoxanthine + alpha-D-Ribose 1-phosphate (R01863, EC 2.4.2.1). Catalysed by purine-nucleoside phosphorylase: PAS_chr1-1_0132.
6. Hypoxanthine <=> Xanthine. Hypoxanthine + NAD+ + H2O <=> Xanthine + NADH + H+ (R01768, EC 1.17.1.4). Catalysed by xanthine dehydrogenase/oxidase: PAS_chr2-2_0112. Alternatively: Hypoxanthine + Oxygen + H2O <=> Xanthine + Hydrogen peroxide (R01769, EC 1.17.3.2). Catalysed by xanthine dehydrogenase/oxidase: PAS_chr2-2_0112.
7. Xanthine <=> Urate. Xanthine + NAD+ + H2O <=> Urate + NADH + H+ (R02103, EC 1.17.1.4). Catalysed by xanthine dehydrogenase/oxidase: PAS_chr2-2_0112. Alternatively: Xanthine + H2O + Oxygen <=> Urate + Hydrogen peroxide (R02107, EC 1.17.3.2). Catalysed by xanthine dehydrogenase/oxidase: PAS_chr2-2_0112.

Shikimate pathway, phosphoenolpyruvate + erythrose-4P => chorismate (module M00022, complete in this genome):
1. Phosphoenolpyruvate + D-Erythrose 4-phosphate <=> 2-Dehydro-3-deoxy-D-arabino-heptonate 7-phosphate. Phosphoenolpyruvate + D-Erythrose 4-phosphate + H2O <=> 2-Dehydro-3-deoxy-D-arabino-heptonate 7-phosphate + Orthophosphate (R01826, EC 2.5.1.54). Catalysed by 3-deoxy-7-phosphoheptulonate synthase: PAS_chr1-4_0218, PAS_chr2-1_0473, PAS_chr3_0936.
2. 2-Dehydro-3-deoxy-D-arabino-heptonate 7-phosphate <=> 3-Dehydroquinate. 2-Dehydro-3-deoxy-D-arabino-heptonate 7-phosphate <=> 3-Dehydroquinate + Orthophosphate (R03083, EC 4.2.3.4). Catalysed by pentafunctional AROM polypeptide: PAS_chr3_0506.
3. 3-Dehydroquinate <=> 3-Dehydroshikimate. 3-Dehydroquinate <=> 3-Dehydroshikimate + H2O (R03084, EC 4.2.1.10). Catalysed by pentafunctional AROM polypeptide: PAS_chr3_0506.
4. 3-Dehydroshikimate <=> Shikimate. Shikimate + NADP+ <=> 3-Dehydroshikimate + NADPH + H+ (R02413, EC 1.1.1.25). Catalysed by pentafunctional AROM polypeptide: PAS_chr3_0506.
5. Shikimate <=> Shikimate 3-phosphate. ATP + Shikimate <=> ADP + Shikimate 3-phosphate (R02412, EC 2.7.1.71). Catalysed by pentafunctional AROM polypeptide: PAS_chr3_0506.
6. Shikimate 3-phosphate <=> 5-O-(1-Carboxyvinyl)-3-phosphoshikimate. Phosphoenolpyruvate + Shikimate 3-phosphate <=> Orthophosphate + 5-O-(1-Carboxyvinyl)-3-phosphoshikimate (R03460, EC 2.5.1.19). Catalysed by pentafunctional AROM polypeptide: PAS_chr3_0506.
7. 5-O-(1-Carboxyvinyl)-3-phosphoshikimate <=> Chorismate. 5-O-(1-Carboxyvinyl)-3-phosphoshikimate <=> Chorismate + Orthophosphate (R01714, EC 4.2.3.5). Catalysed by chorismate synthase: PAS_chr2-1_0637.

Ubiquinone biosynthesis, eukaryotes, 4-hydroxybenzoate + polyprenyl-PP => ubiquinone (module M00128, complete in this genome):
1. 4-Hydroxybenzoate + all-trans-Polyprenyl diphosphate <=> 4-Hydroxy-3-polyprenylbenzoate. all-trans-Polyprenyl diphosphate + 4-Hydroxybenzoate <=> 4-Hydroxy-3-polyprenylbenzoate + Diphosphate (R05000, EC 2.5.1.39). Catalysed by 4-hydroxybenzoate polyprenyltransferase: PAS_chr3_0291.
2. 4-Hydroxy-3-polyprenylbenzoate <=> 3,4-Dihydroxy-5-polyprenylbenzoate. 4-Hydroxy-3-polyprenylbenzoate + 2 Reduced [2Fe-2S] ferredoxin + Oxygen + 2 H+ <=> 3,4-Dihydroxy-5-polyprenylbenzoate + 2 Oxidized [2Fe-2S] ferredoxin + H2O (R08770, EC 1.14.15.45). Catalysed by 4-hydroxy-3-polyprenylbenzoate 5-hydroxylase / 2-methoxy-6-polyprenylphenol 4-hydroxylase: PAS_chr2-2_0303.
3. 3,4-Dihydroxy-5-polyprenylbenzoate <=> 3-Methoxy-4-hydroxy-5-polyprenylbenzoate. 3,4-Dihydroxy-5-polyprenylbenzoate + S-Adenosyl-L-methionine <=> 3-Methoxy-4-hydroxy-5-polyprenylbenzoate + S-Adenosyl-L-homocysteine (R08771, EC 2.1.1.114). Catalysed by polyprenyldihydroxybenzoate methyltransferase / 3-demethylubiquinol 3-O-methyltransferase: PAS_chr3_0169.
4. 3-Methoxy-4-hydroxy-5-polyprenylbenzoate <=> 2-Polyprenyl-6-methoxyphenol. 3-Methoxy-4-hydroxy-5-polyprenylbenzoate <=> 2-Polyprenyl-6-methoxyphenol + CO2 (R08772, EC 4.1.1.130). Catalysed by 4-hydroxy-3-methoxy-5-polyprenylbenzoate decarboxylase: PAS_chr3_0725.
5. 2-Polyprenyl-6-methoxyphenol <=> 2-Methoxy-6-all-trans-polyprenyl-1,4-benzoquinol. 2-Polyprenyl-6-methoxyphenol + 2 Reduced [2Fe-2S] ferredoxin + Oxygen + 2 H+ <=> 2-Methoxy-6-all-trans-polyprenyl-1,4-benzoquinol + 2 Oxidized [2Fe-2S] ferredoxin + H2O (R13426, EC 1.14.15.46). Catalysed by 4-hydroxy-3-polyprenylbenzoate 5-hydroxylase / 2-methoxy-6-polyprenylphenol 4-hydroxylase: PAS_chr2-2_0303.
6. 2-Methoxy-6-all-trans-polyprenyl-1,4-benzoquinol <=> 5-Methoxy-2-methyl-3-(all-trans-polyprenyl)benzene-1,4-diol. S-Adenosyl-L-methionine + 2-Methoxy-6-all-trans-polyprenyl-1,4-benzoquinol <=> S-Adenosyl-L-homocysteine + 5-Methoxy-2-methyl-3-(all-trans-polyprenyl)benzene-1,4-diol (R09737, EC 2.1.1.201). Catalysed by 2-methoxy-6-polyprenyl-1,4-benzoquinol methylase: PAS_chr2-1_0763.
7. 5-Methoxy-2-methyl-3-(all-trans-polyprenyl)benzene-1,4-diol => 2-Polyprenyl-3-methyl-6-methoxy-1,4-benzoquinone. Reaction R13456. No gene is listed for this step.
8. 2-Polyprenyl-3-methyl-6-methoxy-1,4-benzoquinone <=> 2-Polyprenyl-3-methyl-5-hydroxy-6-methoxy-1,4-benzoquinone. 2-Polyprenyl-3-methyl-6-methoxy-1,4-benzoquinone + NADH + Oxygen <=> 2-Polyprenyl-3-methyl-5-hydroxy-6-methoxy-1,4-benzoquinone + NAD+ + H2O (R13408, EC 1.14.13.253). Catalysed by 3-demethoxyubiquinone 3-hydroxylase (NADH): PAS_chr1-1_0169.
9. 2-Polyprenyl-3-methyl-5-hydroxy-6-methoxy-1,4-benzoquinone <=> Ubiquinone. 2-Polyprenyl-3-methyl-5-hydroxy-6-methoxy-1,4-benzoquinone + S-Adenosyl-L-methionine <=> Ubiquinone + S-Adenosyl-L-homocysteine (R08781, EC 2.1.1.64). Catalysed by polyprenyldihydroxybenzoate methyltransferase / 3-demethylubiquinol 3-O-methyltransferase: PAS_chr3_0169.

C5 isoprenoid biosynthesis, mevalonate pathway (module M00095, complete in this genome):
1. Acetyl-CoA <=> Acetoacetyl-CoA. 2 Acetyl-CoA <=> CoA + Acetoacetyl-CoA (R00238, EC 2.3.1.16, 2.3.1.9). Catalysed by acetyl-CoA C-acetyltransferase: PAS_chr1-4_0304; acetyl-CoA acyltransferase 1: PAS_chr2-2_0267.
2. Acetoacetyl-CoA + Acetyl-CoA <=> (S)-3-Hydroxy-3-methylglutaryl-CoA. (S)-3-Hydroxy-3-methylglutaryl-CoA + CoA <=> Acetyl-CoA + H2O + Acetoacetyl-CoA (R01978, EC 2.3.3.10). Catalysed by hydroxymethylglutaryl-CoA synthase: PAS_chr2-1_0191.
3. (S)-3-Hydroxy-3-methylglutaryl-CoA <=> (R)-Mevalonate. (R)-Mevalonate + CoA + 2 NADP+ <=> (S)-3-Hydroxy-3-methylglutaryl-CoA + 2 NADPH + 2 H+ (R02082, EC 1.1.1.34). Catalysed by hydroxymethylglutaryl-CoA reductase (NADPH): PAS_chr2-2_0230.
4. (R)-Mevalonate <=> (R)-5-Phosphomevalonate. ATP + (R)-Mevalonate <=> ADP + (R)-5-Phosphomevalonate (R02245, EC 2.7.1.36). Catalysed by mevalonate kinase: PAS_chr1-3_0187.
5. (R)-5-Phosphomevalonate <=> (R)-5-Diphosphomevalonate. ATP + (R)-5-Phosphomevalonate <=> ADP + (R)-5-Diphosphomevalonate (R03245, EC 2.7.4.2). Catalysed by phosphomevalonate kinase: PAS_chr2-2_0318.
6. (R)-5-Diphosphomevalonate <=> Isopentenyl diphosphate. ATP + (R)-5-Diphosphomevalonate <=> ADP + Orthophosphate + Isopentenyl diphosphate + CO2 (R01121, EC 4.1.1.33). Catalysed by diphosphomevalonate decarboxylase: PAS_chr1-4_0003.
7. Isopentenyl diphosphate <=> Dimethylallyl diphosphate (R01123, EC 5.3.3.2). Catalysed by isopentenyl-diphosphate Delta-isomerase: PAS_chr1-4_0429.

Tryptophan biosynthesis, chorismate => tryptophan (module M00023, complete in this genome):
1. Chorismate <=> Anthranilate. Chorismate + Ammonia <=> Anthranilate + Pyruvate + H2O (R00985, EC 4.1.3.27). Catalysed by anthranilate synthase / indole-3-glycerol phosphate synthase: PAS_chr3_0962; anthranilate synthase component I: PAS_chr2-1_0158. Alternatively: Chorismate + L-Glutamine <=> Anthranilate + Pyruvate + L-Glutamate (R00986, EC 4.1.3.27). Catalysed by anthranilate synthase / indole-3-glycerol phosphate synthase: PAS_chr3_0962; anthranilate synthase component I: PAS_chr2-1_0158.
2. Anthranilate <=> N-(5-Phospho-D-ribosyl)anthranilate. N-(5-Phospho-D-ribosyl)anthranilate + Diphosphate <=> Anthranilate + 5-Phospho-alpha-D-ribose 1-diphosphate (R01073, EC 2.4.2.18). Catalysed by anthranilate phosphoribosyltransferase: PAS_chr4_0294.
3. N-(5-Phospho-D-ribosyl)anthranilate <=> 1-(2-Carboxyphenylamino)-1-deoxy-D-ribulose 5-phosphate (R03509, EC 5.3.1.24). Catalysed by phosphoribosylanthranilate isomerase: PAS_chr1-3_0029.
4. 1-(2-Carboxyphenylamino)-1-deoxy-D-ribulose 5-phosphate <=> Indoleglycerol phosphate. 1-(2-Carboxyphenylamino)-1-deoxy-D-ribulose 5-phosphate <=> Indoleglycerol phosphate + CO2 + H2O (R03508, EC 4.1.1.48). Catalysed by anthranilate synthase / indole-3-glycerol phosphate synthase: PAS_chr3_0962.
5. Indoleglycerol phosphate <=> L-Tryptophan. L-Serine + Indoleglycerol phosphate <=> L-Tryptophan + D-Glyceraldehyde 3-phosphate + H2O (R02722, EC 4.2.1.20). Catalysed by tryptophan synthase: PAS_chr2-1_0679; tryptophan synthase beta chain: PAS_chr3_0634.

De novo pyrimidine biosynthesis, glutamine (+ PRPP) => UMP (module M00051, complete in this genome):
1. L-Glutamine <=> Carbamoyl phosphate. 2 ATP + L-Glutamine + HCO3- + H2O <=> 2 ADP + Orthophosphate + L-Glutamate + Carbamoyl phosphate (R00575, EC 6.3.5.5). Catalysed by carbamoyl-phosphate synthase large subunit: PAS_chr3_0799; carbamoyl-phosphate synthase small subunit: PAS_chr4_0138; carbamoyl-phosphate synthase / aspartate carbamoyltransferase: PAS_chr2-2_0142.
2. Carbamoyl phosphate <=> N-Carbamoyl-L-aspartate. Carbamoyl phosphate + L-Aspartate <=> Orthophosphate + N-Carbamoyl-L-aspartate (R01397, EC 2.1.3.2). Catalysed by carbamoyl-phosphate synthase / aspartate carbamoyltransferase: PAS_chr2-2_0142.
3. N-Carbamoyl-L-aspartate <=> (S)-Dihydroorotate. (S)-Dihydroorotate + H2O <=> N-Carbamoyl-L-aspartate (R01993, EC 3.5.2.3). Catalysed by dihydroorotase: PAS_chr2-1_0593.
4. (S)-Dihydroorotate <=> Orotate. (S)-Dihydroorotate + Quinone <=> Orotate + Hydroquinone (R01868, EC 1.3.5.2). Catalysed by dihydroorotate dehydrogenase: PAS_chr2-2_0021.
5. Orotate + 5-Phospho-alpha-D-ribose 1-diphosphate <=> Orotidine 5'-phosphate. Orotidine 5'-phosphate + Diphosphate <=> Orotate + 5-Phospho-alpha-D-ribose 1-diphosphate (R01870, EC 2.4.2.10). Catalysed by orotate phosphoribosyltransferase: PAS_chr3_1197.
6. Orotidine 5'-phosphate <=> UMP. Orotidine 5'-phosphate <=> UMP + CO2 (R00965, EC 4.1.1.23). Catalysed by orotidine-5'-phosphate decarboxylase: PAS_chr3_0381.

Glyoxylate cycle (module M00012, complete in this genome):
1. Acetyl-CoA + Oxaloacetate <=> Citrate. Reaction R00351 (PAS_chr1-1_0475), as in step 1 of module M00009.
2. Citrate <=> cis-Aconitate. Reaction R01325 (PAS_chr1-3_0104), as in step 2 of module M00009.
3. cis-Aconitate <=> Isocitrate. Reaction R01900 (PAS_chr1-3_0104), as in step 2 of module M00009.
4. Isocitrate <=> Glyoxylate. Isocitrate <=> Succinate + Glyoxylate (R00479, EC 4.1.3.1). Catalysed by isocitrate/methylisocitrate lyase: PAS_chr1-4_0338.
5. Acetyl-CoA + Glyoxylate <=> (S)-Malate. (S)-Malate + CoA <=> Acetyl-CoA + H2O + Glyoxylate (R00472, EC 2.3.3.9). Catalysed by malate synthase: PAS_chr1-4_0459, PAS_chr4_0191.
6. (S)-Malate <=> Oxaloacetate. Reaction R00342 (PAS_chr2-1_0238, PAS_chr4_0815), as in step 10 of module M00009.

Pyrimidine deoxyribonucleotide biosynthesis, UDP => dTTP (module M00938, complete in this genome):
1. UDP <=> dUDP. Reaction R02018 (PAS_chr1-1_0282, PAS_chr2-1_0209, PAS_chr4_0197), as in step 7 of module M00053.
2. dUDP <=> dUTP. Reaction R02331 (PAS_chr2-2_0059), as in step 8 of module M00053.
3. dUTP <=> dUMP. dUTP + H2O <=> dUMP + Diphosphate (R02100, EC 3.6.1.23). Catalysed by dUTP diphosphatase: PAS_chr2-1_0478.
4. dUMP <=> dTMP. dUMP + 5,10-Methylenetetrahydrofolate <=> Dihydrofolate + dTMP (R02101, EC 2.1.1.45). Catalysed by thymidylate synthase: PAS_chr3_0996.
5. dTMP <=> dTDP. ATP + dTMP <=> ADP + dTDP (R02094, EC 2.7.4.9). Catalysed by dTMP kinase: PAS_chr3_0262.
6. dTDP <=> dTTP. ATP + dTDP <=> ADP + dTTP (R02093, EC 2.7.4.6). Catalysed by nucleoside-diphosphate kinase: PAS_chr2-2_0059.

Thiamine biosynthesis, pyridoxal-5P => TMP/thiamine/TPP (module M00898, complete in this genome):
1. Glycine + NAD+ <=> ADP-5-ethyl-4-methylthiazole-2-carboxylate. NAD+ + Glycine + [Protein]-L-cysteine <=> ADP-5-ethyl-4-methylthiazole-2-carboxylate + Nicotinamide + [Protein]-dehydroalanine + 3 H2O (R10685, EC 2.4.2.60). Catalysed by cysteine-dependent adenosine diphosphate thiazole synthase: PAS_chr3_0648.
2. ADP-5-ethyl-4-methylthiazole-2-carboxylate <=> 2-(2-Carboxy-4-methylthiazol-5-yl)ethyl phosphate. Reaction R10711. No gene is listed for this step.
3. New starting compound: Pyridoxal phosphate <=> 4-Amino-2-methyl-5-(phosphooxymethyl)pyrimidine. Pyridoxal phosphate + L-Histidine <=> 4-Amino-2-methyl-5-(phosphooxymethyl)pyrimidine (R10686). Catalysed by pyrimidine precursor biosynthesis enzyme: PAS_chr4_0065.
4. 4-Amino-2-methyl-5-(phosphooxymethyl)pyrimidine <=> 4-Amino-5-hydroxymethyl-2-methylpyrimidine diphosphate. ATP + 4-Amino-2-methyl-5-(phosphooxymethyl)pyrimidine <=> ADP + 4-Amino-5-hydroxymethyl-2-methylpyrimidine diphosphate (R04509, EC 2.7.4.7). Catalysed by hydroxymethylpyrimidine/phosphomethylpyrimidine kinase / thiaminase: PAS_chr1-4_0141, PAS_chr3_0842.
5. 4-Amino-5-hydroxymethyl-2-methylpyrimidine diphosphate + 2-(2-Carboxy-4-methylthiazol-5-yl)ethyl phosphate <=> Thiamin monophosphate. 4-Amino-5-hydroxymethyl-2-methylpyrimidine diphosphate + 2-(2-Carboxy-4-methylthiazol-5-yl)ethyl phosphate <=> Thiamin monophosphate + Diphosphate + CO2 (R10712, EC 2.5.1.3). Catalysed by thiamine-phosphate diphosphorylase / hydroxyethylthiazole kinase: PAS_chr3_0843.
6. Thiamin monophosphate <=> Thiamine. Thiamin monophosphate + H2O <=> Thiamine + Orthophosphate (R02135, EC 3.1.3.1, 3.1.3.2). Catalysed by alkaline phosphatase: PAS_chr2-2_0084; acid phosphatase: PAS_chr2-1_0103; low molecular weight phosphotyrosine protein phosphatase: PAS_chr1-4_0151.
7. Thiamine <=> Thiamin diphosphate. ATP + Thiamine <=> AMP + Thiamin diphosphate (R00619, EC 2.7.6.2). Catalysed by thiamine pyrophosphokinase: PAS_chr3_0052.

Ornithine biosynthesis, glutamate => ornithine (module M00028, complete in this genome):
1. L-Glutamate <=> N-Acetyl-L-glutamate. Acetyl-CoA + L-Glutamate <=> CoA + N-Acetyl-L-glutamate (R00259, EC 2.3.1.1). Catalysed by amino-acid N-acetyltransferase: PAS_chr1-4_0215; glutamate N-acetyltransferase / amino-acid N-acetyltransferase: PAS_chr3_0176.
2. N-Acetyl-L-glutamate <=> N-Acetyl-L-glutamate 5-phosphate. ATP + N-Acetyl-L-glutamate <=> ADP + N-Acetyl-L-glutamate 5-phosphate (R02649, EC 2.7.2.8). Catalysed by N-acetyl-gamma-glutamyl-phosphate reductase / acetylglutamate kinase: PAS_chr2-1_0168.
